One subsystem of S3_Dataset (fcentler/microbialSim), a genome-scale metabolic model of an organism or community that the file does not name: 7 reactions and 6 genes.

- Glycine + H2O + 5,10-Methylenetetrahydrofolate <=> L-Serine + 5,6,7,8-Tetrahydrofolate in the cytoplasm. glycine hydroxymethyltransferase (EC 2.1.2.1), encoded by Mhun_23.
- H2O + O-Phospho-L-serine <=> Phosphate + L-Serine in the cytoplasm. phosphoserine phosphatase (L-serine) (EC 3.1.3.3), encoded by Mhun_943.
- ATP + L-Serine + tRNA(Ser) <=> AMP + H+ + Diphosphate + L-Seryl-tRNA(Ser) in the cytoplasm. Seryl-tRNA synthetase (EC 6.1.1.11), encoded by Mhun_257.
- ATP + Glycine + tRNA(Gly) <=> AMP + Glycyl-tRNA(Gly) + H+ + Diphosphate in the cytoplasm. Glycyl-tRNA synthetase (EC 6.1.1.14), encoded by Mhun_177.
- 3-Phospho-D-glycerate + Nicotinamide adenine dinucleotide <=> 3-Phosphohydroxypyruvate + H+ + Nicotinamide adenine dinucleotide - reduced in the cytoplasm. phosphoglycerate dehydrogenase (EC 1.1.1.95), encoded by Mhun_363.
- 2-Oxoglutarate + O-Phospho-L-serine <=> 3-Phosphohydroxypyruvate + L-Glutamate in the cytoplasm. phosphoserine transaminase (EC 2.6.1.52), no gene assigned.
- ATP + O-Phospho-L-serine + tRNA(Cys) <=> AMP + O-Phosphoseryl-tRNA(Cys) + H+ + Diphosphate in the cytoplasm. O-phospho-L-serine:tRNA(Cys) ligase (AMP-forming) (EC 6.1.1.-), encoded by Mhun_2839.

Subsystem: Glycine and Serine Metabolism